Cardiolipin Biosynthesis CL(18:1(9Z)/18:3(9Z,12Z,15Z)/20:3(8Z,11Z,14Z)/20:4(5Z,8Z,11Z,14Z)) (SMP0084967, PW085985)

Organism: Caenorhabditis elegans
Category: Metabolic

Summary:
Cardiolipin (CL) is an important component of the inner mitochondrial membrane where it constitutes about 20% of the total lipid composition. It is essential for the optimal function of numerous enzymes that are involved in mitochondrial energy metabolism (Wikipedia). Cardiolipin biosynthesis occurs mainly in the mitochondria, but there also exists an alternative synthesis route for CDP-diacylglycerol that takes place in the endoplasmic reticulum. This second route may supplement this pathway. All membrane-localized enzymes are coloured dark green in the image. First, dihydroxyacetone phosphate (or glycerone phosphate) from glycolysis is used by the cytosolic enzyme glycerol-3-phosphate dehydrogenase [NAD(+)] to synthesize sn-glycerol 3-phosphate. Second, the mitochondrial outer membrane enzyme glycerol-3-phosphate acyltransferase esterifies an acyl-group to the sn-1 position of sn-glycerol 3-phosphate to form 1-acyl-sn-glycerol 3-phosphate (lysophosphatidic acid or LPA). Third, the enzyme 1-acyl-sn-glycerol-3-phosphate acyltransferase converts LPA into phosphatidic acid (PA or 1,2-diacyl-sn-glycerol 3-phosphate) by esterifying an acyl-group to the sn-2 position of the glycerol backbone. PA is then transferred to the inner mitochondrial membrane to continue cardiolipin synthesis. Fourth, magnesium-dependent phosphatidate cytidylyltransferase catalyzes the conversion of PA into CDP-diacylglycerol. Fifth, CDP-diacylglycerol--glycerol-3-phosphate 3-phosphatidyltransferase synthesizes phosphatidylglycerophosphate (PGP). Sixth, phosphatidylglycerophosphatase and protein-tyrosine phosphatase dephosphorylates PGP to form phosphatidylglycerol (PG). Last, cardiolipin synthase catalyzes the synthesis of cardiolipin by transferring a phosphatidyl group from a second CDP-diacylglycerol to PG.

Proteins:
Probable glycerol-3-phosphate dehydrogenase 2 (gpdh-2, P34517); Probable cardiolipin synthase (CMP-forming) (crls-1, O01916); Uncharacterized protein (F13D11.3, Q19388); CDP-diacylglycerol--glycerol-3-phosphate 3-phosphatidyltransferase (pgs-1, Q9BL79); Phosphatidate cytidylyltransferase (cdgs-1, P53439); Putative 1-acyl-sn-glycerol-3-phosphate acyltransferase acl-1 (acl-1, Q93841); Probable glycerol-3-phosphate acyltransferase, mitochondrial (acl-6, Q22949)

Metabolites:
CDP-DG(18:1(9Z)/18:3(9Z,12Z,15Z)); CDP-DG(20:3(8Z,11Z,14Z)/20:4(5Z,8Z,11Z,14Z)); CL(18:1(9Z)/18:3(9Z,12Z,15Z)/20:3(8Z,11Z,14Z)/20:4(5Z,8Z,11Z,14Z)); Coenzyme A; Cytidine monophosphate; Cytidine triphosphate; Dihydroxyacetone phosphate; Glycerol 3-phosphate; Hydrogen Ion; LPA(18:1(9Z)/0:0); NAD; NADH; Oleoyl-CoA; PA(18:1(9Z)/18:3(9Z,12Z,15Z)); PG(18:1(9Z)/18:3(9Z,12Z,15Z)); PGP(18:1(9Z)/18:3(9Z,12Z,15Z)); Phosphate; Pyrophosphate; Water; alpha-Linolenoyl-CoA

Steps:
1. NADH + Dihydroxyacetone phosphate + Hydrogen Ion => NAD + Glycerol 3-phosphate; catalyst: Glycerol-3-phosphate dehydrogenase [NAD(+)], cytoplasmic (gpdh-2)
2. Oleoyl-CoA + Glycerol 3-phosphate => Coenzyme A + LPA(18:1(9Z)/0:0); catalyst: Probable glycerol-3-phosphate acyltransferase, mitochondrial (acl-6)
3. LPA(18:1(9Z)/0:0) + alpha-Linolenoyl-CoA => Coenzyme A + PA(18:1(9Z)/18:3(9Z,12Z,15Z)); catalyst: Putative 1-acyl-sn-glycerol-3-phosphate acyltransferase acl-1 (acl-1)
4. Transport: PA(18:1(9Z)/18:3(9Z,12Z,15Z)) [Mitochondrial Outer Membrane] => PA(18:1(9Z)/18:3(9Z,12Z,15Z)) [Mitochondrial Inner Membrane]
5. Cytidine triphosphate + PA(18:1(9Z)/18:3(9Z,12Z,15Z)) => CDP-DG(18:1(9Z)/18:3(9Z,12Z,15Z)) + Pyrophosphate; catalyst: Phosphatidate cytidylyltransferase (cdgs-1); EC 2.7.7.41
6. CDP-DG(18:1(9Z)/18:3(9Z,12Z,15Z)) + Glycerol 3-phosphate => Cytidine monophosphate + PGP(18:1(9Z)/18:3(9Z,12Z,15Z)); catalyst: CDP-diacylglycerol--glycerol-3-phosphate 3-phosphatidyltransferase (pgs-1); EC 2.7.8.5
7. Water + PGP(18:1(9Z)/18:3(9Z,12Z,15Z)) => PG(18:1(9Z)/18:3(9Z,12Z,15Z)) + Phosphate; catalyst: Uncharacterized protein (F13D11.3)
8. PG(18:1(9Z)/18:3(9Z,12Z,15Z)) + CDP-DG(20:3(8Z,11Z,14Z)/20:4(5Z,8Z,11Z,14Z)) => Cytidine monophosphate + CL(18:1(9Z)/18:3(9Z,12Z,15Z)/20:3(8Z,11Z,14Z)/20:4(5Z,8Z,11Z,14Z)); catalyst: Probable cardiolipin synthase (CMP-forming) (crls-1)

Linked pathways:
Glycolysis via Dihydroxyacetone phosphate